# Porphyrin metabolism - Pseudomonas sp. ATCC 13867
KEGG pathway pdr00860
Organism: Pseudomonas sp. ATCC 13867 (Prokaryotes > Bacteria > other Gammaproteobacteria > Pseudomonas)
Projected from a reference pathway through KEGG orthologs, so not all of it need apply to this organism.
Class: Metabolism > Metabolism of cofactors and vitamins

Porphyrins are a group of chemical compounds with the backbone ring structure consisting of four linked pyrrole units. Metal complexes of porphyrins, as well as those of corrinoids with the one-carbon shorter ring structure, play important biological roles. They include iron-containing heme, magnesium-containing chlorophyll, nickel-containing coenzyme F430 and cobalt-containing cobamide (such as vitamin B12 coenzyme) as shown in this map.

Heme biosynthesis, plants and bacteria, glutamate => heme (module M00121, complete in this genome)
Step 1: L-Glutamate => L-Glutamyl-tRNA(Glu). tRNA(Glu) + L-Glutamate + ATP <=> L-Glutamyl-tRNA(Glu) + Diphosphate + AMP (R05578, EC 6.1.1.17). Catalysed by glutamyl-tRNA synthetase: gltX (H681_16790).
Step 2: L-Glutamyl-tRNA(Glu) => (S)-4-Amino-5-oxopentanoate. L-Glutamyl-tRNA(Glu) + NADPH + H+ <=> (S)-4-Amino-5-oxopentanoate + tRNA(Glu) + NADP+ (R04109, EC 1.2.1.70). Catalysed by glutamyl-tRNA reductase: hemA (H681_20640).
Step 3: (S)-4-Amino-5-oxopentanoate => 5-Aminolevulinate. 5-Aminolevulinate <=> (S)-4-Amino-5-oxopentanoate (R02272, EC 5.4.3.8). Catalysed by glutamate-1-semialdehyde 2,1-aminomutase: H681_03425, H681_24850.
Step 4: 5-Aminolevulinate => Porphobilinogen. 2 5-Aminolevulinate <=> Porphobilinogen + 2 H2O (R00036, EC 4.2.1.24). Catalysed by porphobilinogen synthase: H681_01360.
Step 5: Porphobilinogen => Hydroxymethylbilane. 4 Porphobilinogen + H2O <=> Hydroxymethylbilane + 4 Ammonia (R00084, EC 2.5.1.61). Catalysed by hydroxymethylbilane synthase: hemC (H681_01260).
Step 6: Hydroxymethylbilane => Uroporphyrinogen III. Hydroxymethylbilane <=> Uroporphyrinogen III + H2O (R03165, EC 4.2.1.75). Catalysed by uroporphyrinogen-III synthase: H681_01265.
Step 7: Uroporphyrinogen III => Coproporphyrinogen III. Uroporphyrinogen III <=> Coproporphyrinogen III + 4 CO2 (R03197, EC 4.1.1.37). Catalysed by uroporphyrinogen decarboxylase: hemE (H681_22585).
Step 8: Coproporphyrinogen III => Protoporphyrinogen IX. Coproporphyrinogen III + Oxygen <=> Protoporphyrinogen IX + 2 CO2 + 2 H2O (R03220, EC 1.3.3.3). Catalysed by coproporphyrinogen III oxidase: H681_00330. Alternatively: Coproporphyrinogen III + 2 S-Adenosyl-L-methionine <=> Protoporphyrinogen IX + 2 CO2 + 2 L-Methionine + 2 5'-Deoxyadenosine (R06895, EC 1.3.98.3). Catalysed by oxygen-independent coproporphyrinogen III oxidase: H681_15195, H681_06975.
Step 9: Protoporphyrinogen IX => Protoporphyrin. Protoporphyrinogen IX + 3 Acceptor <=> Protoporphyrin + 3 Reduced acceptor (R12605, EC 1.3.99.-). Catalysed by protoporphyrinogen IX oxidase: H681_02650.
Step 10: Protoporphyrin => Heme. Protoporphyrin + Fe2+ <=> Heme + 2 H+ (R00310, EC 4.98.1.1). Catalysed by protoporphyrin/coproporphyrin ferrochelatase: hemH (H681_20570).

Cobalamin biosynthesis, cobyrinate a,c-diamide => cobalamin (module M00122, complete in this genome)
Step 1: Cob(II)yrinate a,c diamide => Adenosyl cobyrinate a,c diamide. 2 ATP + 2 Cob(II)yrinate a,c diamide + [Reduced NADPH---hemoprotein reductase] <=> 2 Triphosphate + 2 Adenosyl cobyrinate a,c diamide + [Oxidized NADPH---hemoprotein reductase] (R12184, EC 2.5.1.17). Catalysed by cob(I)alamin adenosyltransferase: H681_05690; cob(I)alamin adenosyltransferase: H681_18015.
Step 2: Adenosyl cobyrinate a,c diamide => Adenosyl cobyrinate hexaamide. Adenosyl cobyrinate a,c diamide + 4 L-Glutamine + 4 ATP + 4 H2O <=> Adenosyl cobyrinate hexaamide + 4 L-Glutamate + 4 Orthophosphate + 4 ADP (R05225, EC 6.3.5.10). Catalysed by adenosylcobyric acid synthase: H681_17990.
Step 3: Adenosyl cobyrinate hexaamide => Adenosyl cobinamide. ATP + Adenosyl cobyrinate hexaamide + (R)-1-Aminopropan-2-ol <=> ADP + Orthophosphate + Adenosyl cobinamide (R07302, EC 6.3.1.10). Catalysed by cobalamin biosynthesis protein CobC: H681_17995; adenosylcobinamide-phosphate synthase: H681_18000.
Step 4: Adenosyl cobinamide => Adenosyl cobinamide phosphate. Adenosyl cobinamide + ATP <=> Adenosyl cobinamide phosphate + ADP (R05221, EC 2.7.1.156). Catalysed by adenosylcobinamide kinase / adenosylcobinamide-phosphate guanylyltransferase: cobU (H681_17985). Alternatively: Adenosyl cobinamide + GTP <=> Adenosyl cobinamide phosphate + GDP (R06558, EC 2.7.1.156). Catalysed by adenosylcobinamide kinase / adenosylcobinamide-phosphate guanylyltransferase: cobU.
  Alternative to steps 3-4: Adenosyl cobyrinate hexaamide => Adenosyl cobinamide phosphate. Adenosyl cobyrinate hexaamide + D-1-Aminopropan-2-ol O-phosphate + ATP <=> Adenosyl cobinamide phosphate + ADP + Orthophosphate (R06529, EC 6.3.1.10). Catalysed by cobalamin biosynthesis protein CobC: H681_17995; adenosylcobinamide-phosphate synthase: H681_18000.
Step 5: Adenosyl cobinamide phosphate => Adenosine-GDP-cobinamide. Adenosyl cobinamide phosphate + GTP <=> Adenosine-GDP-cobinamide + Diphosphate (R05222, EC 2.7.7.62). Catalysed by adenosylcobinamide kinase / adenosylcobinamide-phosphate guanylyltransferase: cobU.
Step 6: New starting compound: Dimethylbenzimidazole => N1-(5-Phospho-alpha-D-ribosyl)-5,6-dimethylbenzimidazole. Nicotinate D-ribonucleotide + Dimethylbenzimidazole <=> Nicotinate + N1-(5-Phospho-alpha-D-ribosyl)-5,6-dimethylbenzimidazole + H+ (R04148, EC 2.4.2.21). Catalysed by nicotinate-nucleotide--dimethylbenzimidazole phosphoribosyltransferase: cobT (H681_17980).
Step 7: N1-(5-Phospho-alpha-D-ribosyl)-5,6-dimethylbenzimidazole => alpha-Ribazole. N1-(5-Phospho-alpha-D-ribosyl)-5,6-dimethylbenzimidazole + H2O <=> alpha-Ribazole + Orthophosphate (R04594, EC 3.1.3.73). Catalysed by alpha-ribazole phosphatase: H681_17975.
Step 8: Adenosine-GDP-cobinamide + alpha-Ribazole => Cobamide coenzyme. Cobamide coenzyme + GMP <=> Adenosine-GDP-cobinamide + alpha-Ribazole (R05223, EC 2.7.8.26). Catalysed by adenosylcobinamide-GDP ribazoletransferase: cobS (H681_17970).

Siroheme biosynthesis, glutamyl-tRNA => siroheme (module M00846, complete in this genome)
Step 1: L-Glutamyl-tRNA(Glu) => (S)-4-Amino-5-oxopentanoate. Reaction R04109 (hemA), as in step 2 of module M00121.
Step 2: (S)-4-Amino-5-oxopentanoate => 5-Aminolevulinate. Reaction R02272 (H681_03425, H681_24850), as in step 3 of module M00121.
Step 3: 5-Aminolevulinate => Porphobilinogen. Reaction R00036 (H681_01360), as in step 4 of module M00121.
Step 4: Porphobilinogen => Hydroxymethylbilane. Reaction R00084 (hemC), as in step 5 of module M00121.
Step 5: Hydroxymethylbilane => Uroporphyrinogen III. Reaction R03165 (H681_01265), as in step 6 of module M00121.
Step 6: Uroporphyrinogen III => Precorrin 2. 2 S-Adenosyl-L-methionine + Uroporphyrinogen III <=> 2 S-Adenosyl-L-homocysteine + Precorrin 2 (R03194, EC 2.1.1.107). Catalysed by uroporphyrin-III C-methyltransferase / precorrin-2 dehydrogenase / sirohydrochlorin ferrochelatase: H681_13625; uroporphyrin-III C-methyltransferase: H681_10675; uroporphyrin-III C-methyltransferase: H681_01270.
Step 7: Precorrin 2 => Sirohydrochlorin. Precorrin 2 + NAD+ <=> Sirohydrochlorin + NADH + H+ (R03947, EC 1.3.1.76). Catalysed by uroporphyrin-III C-methyltransferase / precorrin-2 dehydrogenase / sirohydrochlorin ferrochelatase: H681_13625.
Step 8: Sirohydrochlorin => Siroheme. Siroheme + 2 H+ <=> Fe2+ + Sirohydrochlorin (R02864, EC 4.99.1.4). Catalysed by uroporphyrin-III C-methyltransferase / precorrin-2 dehydrogenase / sirohydrochlorin ferrochelatase: H681_13625.

Cobalamin biosynthesis, anaerobic, uroporphyrinogen III => sirohydrochlorin => cobyrinate a,c-diamide (module M00924, partly present)
Step 1: Uroporphyrinogen III => Precorrin 2. Reaction R03194 (H681_13625, H681_10675, H681_01270), as in step 6 of module M00846.
Step 2: Precorrin 2 => Sirohydrochlorin. Reaction R03947 (H681_13625), as in step 7 of module M00846.
Step 3: Sirohydrochlorin => Cobalt-sirohydrochlorin. Reaction R05807. No gene is listed for this step.
Step 4: Cobalt-sirohydrochlorin => Cobalt-factor III. Cobalt-sirohydrochlorin + S-Adenosyl-L-methionine <=> Cobalt-factor III + S-Adenosyl-L-homocysteine (R05808, EC 2.1.1.151). Catalysed by precorrin-2/cobalt-factor-2 C20-methyltransferase: H681_03005.
Step 5: Cobalt-factor III => Cobalt-precorrin 4. S-Adenosyl-L-methionine + Cobalt-factor III + Reduced acceptor <=> S-Adenosyl-L-homocysteine + Cobalt-precorrin 4 + Acceptor (R11580, EC 2.1.1.272). Catalysed by cobalt-precorrin 5A hydrolase / cobalt-factor III methyltransferase / precorrin-3B C17-methyltransferase: H681_03000.
Step 6: Cobalt-precorrin 4 => Cobalt-precorrin 5A. Cobalt-precorrin 4 + S-Adenosyl-L-methionine <=> Cobalt-precorrin 5A + S-Adenosyl-L-homocysteine (R05810, EC 2.1.1.271). Catalysed by precorrin-4/cobalt-precorrin-4 C11-methyltransferase: H681_03085.
Step 7: Cobalt-precorrin 5A => Cobalt-precorrin 5B. Cobalt-precorrin 5A + H2O <=> Cobalt-precorrin 5B + Acetaldehyde (R07772, EC 3.7.1.12). Catalysed by cobalt-precorrin 5A hydrolase: H681_03080; cobalt-precorrin 5A hydrolase / cobalt-factor III methyltransferase / precorrin-3B C17-methyltransferase: H681_03000.
Step 8: Cobalt-precorrin 5B => Cobalt-precorrin 6. Cobalt-precorrin 5B + S-Adenosyl-L-methionine <=> Cobalt-precorrin 6 + S-Adenosyl-L-homocysteine (R07773, EC 2.1.1.195). Catalysed by cobalt-precorrin-5B (C1)-methyltransferase: cbiD (H681_03025).
Step 9: Cobalt-precorrin 6 => Cobalt-dihydro-precorrin 6. Cobalt-precorrin 6 + NADH + H+ <=> Cobalt-dihydro-precorrin 6 + NAD+ (R05812, EC 1.3.1.106). Catalysed by precorrin-6A/cobalt-precorrin-6A reductase: H681_03030.
Step 10: Cobalt-dihydro-precorrin 6 => Cobalt-precorrin 7. Cobalt-dihydro-precorrin 6 + S-Adenosyl-L-methionine <=> Cobalt-precorrin 7 + S-Adenosyl-L-homocysteine + CO2 (R07774, EC 2.1.1.196). Catalysed by precorrin-6B C5,15-methyltransferase / cobalt-precorrin-6B C5,C15-methyltransferase: H681_03020.
Step 11: Cobalt-precorrin 7 => Cobalt-precorrin 8. Cobalt-precorrin 7 + S-Adenosyl-L-methionine <=> Cobalt-precorrin 8 + S-Adenosyl-L-homocysteine (R07775, EC 2.1.1.289). Catalysed by precorrin-6B C5,15-methyltransferase / cobalt-precorrin-6B C5,C15-methyltransferase: H681_03020.
Step 12: Cobalt-precorrin 8 <=> Cobyrinate (R05814, EC 5.4.99.60). Catalysed by precorrin-8X/cobalt-precorrin-8 methylmutase: cobH (H681_03010).
Step 13: Cobyrinate => Cob(II)yrinate a,c diamide. Cobyrinate + 2 L-Glutamine + 2 ATP + 2 H2O <=> Cob(II)yrinate a,c diamide + 2 L-Glutamate + 2 ADP + 2 Orthophosphate (R05815, EC 6.3.5.11). Catalysed by cobyrinic acid a,c-diamide synthase: H681_18010.

Cobalamin biosynthesis, aerobic, uroporphyrinogen III => precorrin 2 => cobyrinate a,c-diamide (module M00925, partly present)
Step 1: Uroporphyrinogen III => Precorrin 2. Reaction R03194 (H681_13625, H681_10675, H681_01270), as in step 6 of module M00846.
Step 2: Precorrin 2 => Precorrin 3A. S-Adenosyl-L-methionine + Precorrin 2 <=> S-Adenosyl-L-homocysteine + Precorrin 3A + H+ (R03948, EC 2.1.1.130). Catalysed by precorrin-2/cobalt-factor-2 C20-methyltransferase: H681_03005.
Step 3: Precorrin 3A => Precorrin 3B. Precorrin 3A + Oxygen + NADH + H+ <=> Precorrin 3B + NAD+ + H2O (R05217, EC 1.14.13.83). Catalysed by precorrin-3B synthase: H681_03015.
Step 4: Precorrin 3B => Precorrin 4. S-Adenosyl-L-methionine + Precorrin 3B <=> S-Adenosyl-L-homocysteine + Precorrin 4 (R05180, EC 2.1.1.131). Catalysed by cobalt-precorrin 5A hydrolase / cobalt-factor III methyltransferase / precorrin-3B C17-methyltransferase: H681_03000.
Step 5: Precorrin 4 => Precorrin 5. S-Adenosyl-L-methionine + Precorrin 4 <=> S-Adenosyl-L-homocysteine + Precorrin 5 (R05181, EC 2.1.1.133). Catalysed by precorrin-4/cobalt-precorrin-4 C11-methyltransferase: H681_03085.
Step 6: Precorrin 5 => Precorrin 6X. Reaction R05219. No gene is listed for this step.
Step 7: Precorrin 6X => Precorrin 6Y. Precorrin 6Y + NADP+ <=> Precorrin 6X + NADPH + H+ (R05150, EC 1.3.1.54). Catalysed by precorrin-6A/cobalt-precorrin-6A reductase: H681_03030.
Step 8: Precorrin 6Y => Precorrin 8X. 2 S-Adenosyl-L-methionine + Precorrin 6Y <=> 2 S-Adenosyl-L-homocysteine + Precorrin 8X + CO2 (R05149, EC 2.1.1.132). Catalysed by precorrin-6B C5,15-methyltransferase / cobalt-precorrin-6B C5,C15-methyltransferase: H681_03020.
Step 9: Precorrin 8X <=> Hydrogenobyrinate (R05177, EC 5.4.99.61). Catalysed by precorrin-8X/cobalt-precorrin-8 methylmutase: cobH.
Step 10: Hydrogenobyrinate => Hydrogenobyrinate a,c diamide. Hydrogenobyrinate + 2 L-Glutamine + 2 ATP + 2 H2O <=> Hydrogenobyrinate a,c diamide + 2 Orthophosphate + 2 L-Glutamate + 2 ADP (R05224, EC 6.3.5.9). Catalysed by cobyrinic acid a,c-diamide synthase: H681_18010.
Step 11: Hydrogenobyrinate a,c diamide => Cob(II)yrinate a,c diamide. Hydrogenobyrinate a,c diamide + Cobalt ion + ATP + H2O <=> Cob(II)yrinate a,c diamide + Orthophosphate + ADP + H+ (R05227, EC 6.6.1.2). Catalysed by cobaltochelatase CobN: cobN (H681_03060).

Further reactions
  Coproporphyrin III => Fe-coproporphyrin III. Fe-coproporphyrin III + 2 H+ <=> Coproporphyrin III + Fe2+ (R11329, EC 4.99.1.9). Catalysed by protoporphyrin/coproporphyrin ferrochelatase: hemH.
  Siroheme => 12,18-Didecarboxysiroheme. Siroheme <=> 12,18-Didecarboxysiroheme + 2 CO2 (R12000, EC 4.1.1.111). Catalysed by siroheme decarboxylase: H681_19225, H681_19215.
  Cob(I)yrinate a,c diamide => Adenosyl cobyrinate a,c diamide. Cob(I)yrinate a,c diamide + ATP <=> Adenosyl cobyrinate a,c diamide + Triphosphate (R05220, EC 2.5.1.17). Catalysed by cob(I)alamin adenosyltransferase: H681_05690; cob(I)alamin adenosyltransferase: H681_18015.
  Uroporphyrinogen I => Coproporphyrinogen I. Uroporphyrinogen I <=> Coproporphyrinogen I + 4 CO2 (R04972, EC 4.1.1.37). Catalysed by uroporphyrinogen decarboxylase: hemE.
  Protoporphyrin => Magnesium protoporphyrin. ATP + Protoporphyrin + Magnesium cation + H2O <=> ADP + Orthophosphate + Magnesium protoporphyrin + 2 H+ (R03877, EC 6.6.1.1). Catalysed by magnesium chelatase subunit I: H681_03050.
  Fe2+ => Fe3+. Oxygen + 4 Fe2+ + 4 H+ <=> 4 Fe3+ + 2 H2O (R00078, EC 1.16.3.1). Catalysed by bacterioferritin: H681_02915, H681_07130.
  Heme => Heme O. Heme + H2O + trans,trans-Farnesyl diphosphate <=> Heme O + Diphosphate (R07411, EC 2.5.1.141). Catalysed by heme o synthase: H681_00645, H681_04865.
  Heme O => Heme A. Heme O + H2O + 2 Acceptor <=> Heme A + 2 Reduced acceptor (R07412, EC 1.17.99.9). Catalysed by heme a synthase: H681_00650.
  Heme => Biliverdin-IX-delta + Fe2+. Heme + 3 Reduced acceptor + 3 Oxygen <=> Biliverdin-IX-delta + CO + Fe2+ + 3 Acceptor + 3 H2O (R11816, EC 1.14.99.58). Catalysed by heme oxygenase (biliverdin-IX-beta and delta-forming): H681_11250; heme oxygenase (biliverdin-IX-beta and delta-forming): H681_05740.
  Heme => Biliverdin-IX-beta + Fe2+. Heme + 3 Reduced acceptor + 3 Oxygen <=> Biliverdin-IX-beta + CO + Fe2+ + 3 Acceptor + 3 H2O (R11817, EC 1.14.99.58). Catalysed by heme oxygenase (biliverdin-IX-beta and delta-forming): H681_11250; heme oxygenase (biliverdin-IX-beta and delta-forming): H681_05740.
  Cob(I)alamin => Cobamide coenzyme. ATP + Cob(I)alamin <=> Triphosphate + Cobamide coenzyme (R01492, EC 2.5.1.17). Catalysed by cob(I)alamin adenosyltransferase: H681_05690; cob(I)alamin adenosyltransferase: H681_18015.
  Cobinamide => Adenosyl cobinamide. ATP + Cobinamide <=> Triphosphate + Adenosyl cobinamide (R07268, EC 2.5.1.17). Catalysed by cob(I)alamin adenosyltransferase: H681_05690; cob(I)alamin adenosyltransferase: H681_18015.

Modules complete in this genome
  Heme biosynthesis, plants and bacteria, glutamate => heme (M00121)
  Cobalamin biosynthesis, cobyrinate a,c-diamide => cobalamin (M00122)
  Siroheme biosynthesis, glutamyl-tRNA => siroheme (M00846)
